EMBL GEMs Algibacter alginicilyticus HZ22: Xylan Metabolism
Organism: Algibacter alginicilyticus HZ22
6 reactions and 2 genes.
The model file names no subsystems; reactions are grouped by the subsystem or pathway that their identifiers have in BiGG, VMH, KEGG or MetaCyc, so a group may be only a fragment of its pathway.

1. Alpha-glucuronidase, de-branching xylan
   H2O + Xylan (4 backbone units, 1 glcur side chain) <-> D-Glucuronate + Xylotetraose  (cytosol)

2. Exo-xylosidase
   3 H2O + Xylotetraose <-> 4 D-Xylose  (cytosol)
   Genes: WP_082379269.1

3. Exo-xylosidase
   2 H2O + Xylotriose <-> 3 D-Xylose  (cytosol)
   Genes: WP_082379269.1

4. Exo-xylosidase
   H2O + Xylobiose <-> 2 D-Xylose  (cytosol)
   Genes: WP_082379269.1

5. Xylanase (endo-acting) (extracellular)
   H2O + Xylan (12 backbone units, 3 glcur side chain) -> Xylan (4 backbone units, 1 glcur side chain) + Xylan (8 backbone units, 2 glcur side chain)  (extracellular space)
   Genes: WP_054724667.1

6. Xylanase (endo-acting) (extracellular)
   H2O + Xylan (8 backbone units, 2 glcur side chain) -> 2 Xylan (4 backbone units, 1 glcur side chain)  (extracellular space)
   Genes: WP_054724667.1